Starch and sucrose metabolism in an organism or community that the file does not name
Subsystem of Acidobacteriota (hariszaf/metabolic_toy_model), a genome-scale metabolic model of an organism or community that the file does not name. It holds 9 reactions and 11 genes.
The model file names no subsystems; reactions are grouped by the subsystem or pathway that their identifiers have in BiGG, VMH, KEGG or MetaCyc, so a group may be only a fragment of its pathway.

1. maltose glucohydrolase (rxn00022_c0), EC 3.2.1.20
   H2O + Maltose -> 2 D-Glucose  (cytosol)
   Genes: ENSB:OuSYFS3vJX3FWBP

2. Amylomaltase (maltotetraose) (rxn08127_c0), EC 2.4.1.25, 2.4.1.8, 3.2.1.20
   Maltose + Maltotetraose <-> D-Glucose + Maltopentaose  (cytosol)
   Genes: ENSB:iTwUf4CF4aGX5Vf

3. Maltose:phosphate 1-beta-D-glucosyltransferase (rxn01132_c0), EC 2.4.1.8
   Phosphate + Maltose <-> D-Glucose + beta-D-Glucose 1-phosphate  (cytosol)
   Genes: ENSB:atW1xYmonlXwz06 or ENSB:FTWy93obt9JMQEB

4. Amylomaltase (maltopentaose) (rxn08128_c0), EC 2.4.1.25, 2.4.1.8, 3.2.1.20
   Maltose + Maltopentaose <-> D-Glucose + Maltohexaose  (cytosol)
   Genes: ENSB:iTwUf4CF4aGX5Vf

5. Amylomaltase (maltotriose) (rxn08126_c0), EC 2.4.1.25, 2.4.1.8, 3.2.1.20
   Maltose + Amylotriose <-> D-Glucose + Maltotetraose  (cytosol)
   Genes: ENSB:iTwUf4CF4aGX5Vf

6. alpha,alpha-Trehalose glucohydrolase (rxn00007_c0), EC 3.2.1.28
   H2O + TRHL <-> 2 D-Glucose  (cytosol)
   Genes: ENSB:wjxnyFuZjS2vBWa or ENSB:wjxnyFuZjS2vBWa

7. Maltose alpha-D-glucosylmutase (rxn01134_c0), EC 5.4.99.16
   Maltose <-> TRHL  (cytosol)
   Genes: ENSB:udkN9yeD3_HnXTt

8. ATP:alpha-D-glucose-1-phosphate adenylyltransferase (rxn00695_c0), EC 2.7.7.27
   ATP + Glucose-1-phosphate -> PPi + ADPglucose  (cytosol)
   Genes: ENSB:iwk3kPwJaiK0Ir1

9. cellobiose glucohydrolase (rxn00222_c0), EC 3.2.1.21, 3.2.1.74
   H2O + CELB -> 2 D-Glucose  (cytosol)
   Genes: ENSB:9s_DMbZzkT9_3KM or ENSB:OQgOIK5CSnr3UzV or ENSB:sTk0t3q3GxDtRod or ENSB:Ptim4ZgYgUes8j2